Pyrimidine metabolism in an organism or community that the file does not name
Subsystem of SRR9205976.asm1 (Gibbons-Lab/2021_microbiome_course_data), a genome-scale metabolic model of an organism or community that the file does not name. It holds 19 reactions and 5 genes.
The model file names no subsystems; reactions are grouped by the subsystem or pathway that their identifiers have in BiGG, VMH, KEGG or MetaCyc, so a group may be only a fragment of its pathway.

- DATP + Uridine -> DADP + H+ + UMP in the cytosol. DATP:uridine 5'-phosphotransferase (EC 2.7.1.48), encoded by k141_25_343.
- DCMP + H2O + H+ -> DUMP + Ammonium in the cytosol. DCMP deaminase (EC 3.5.4.12), encoded by k141_23_27.
- DCTP + Uridine -> DCDP + H+ + UMP in the cytosol. DCTP:uridine 5'-phosphotransferase (EC 2.7.1.48), encoded by k141_25_343.
- DGTP + Uridine -> DGDP + H+ + UMP in the cytosol. DGTP:uridine 5'-phosphotransferase (EC 2.7.1.48), encoded by k141_25_343.
- 5,6-dihydrouracil + H2O -> N-Carbamoyl-beta-alanine + H+ in the cytosol. Dihydropyrimidinase (EC 3.5.2.2), encoded by k141_5_45.
- N-Carbamoyl-beta-alanine + H2O + 2 H+ -> Beta-Alanine + CO2 + Ammonium in the cytosol. Beta-ureidopropionase (EC 3.5.1.6), no gene assigned.
- DTTP + Uridine -> DTDP + H+ + UMP in the cytosol. DTTP:uridine 5'-phosphotransferase (EC 2.7.1.48), encoded by k141_25_343.
- DUTP + Uridine -> DUDP + H+ + UMP in the cytosol. DUTP:uridine 5'-phosphotransferase (EC 2.7.1.48), encoded by k141_25_343.
- Cytidine + DUTP <-> CMP + DUDP + H+ in the cytosol. DUTP:cytidine 5'-phosphotransferase (EC 2.7.1.48), encoded by k141_25_343.
- Cytosine + Alpha-D-Ribose 1-phosphate <-> Cytidine + Phosphate in the cytosol. Pyrimidine-nucleoside phosphorylase (cytosine) (EC 2.4.2.2), no gene assigned.
- Cytidine + DATP -> CMP + DADP + H+ in the cytosol. DATP:cytidine 5'-phosphotransferase (EC 2.7.1.48), encoded by k141_25_343.
- Cytidine + DCTP -> CMP + DCDP + H+ in the cytosol. DCTP:cytidine 5'-phosphotransferase (EC 2.7.1.48), encoded by k141_25_343.
- Cytidine + DGTP -> CMP + DGDP + H+ in the cytosol. DGTP:cytidine 5'-phosphotransferase (EC 2.7.1.48), encoded by k141_25_343.
- Cytidine + DTTP -> CMP + DTDP + H+ in the cytosol. DTTP:cytidine 5'-phosphotransferase (EC 2.7.1.48), encoded by k141_25_343.
- Cytidine + ITP -> CMP + H+ + IDP in the cytosol. ITP:cytidine 5'-phosphotransferase (EC 2.7.1.48), encoded by k141_25_343 or k141_44_32.
- H+ + IDP + Phosphoenolpyruvate -> ITP + Pyruvate in the cytosol. Pyruvate kinase(5) (EC 2.7.1.40), encoded by k141_7_57.
- ITP + Uridine -> H+ + IDP + UMP in the cytosol. Uridine kinase (ITP:Uridine) (EC 2.7.1.48), encoded by k141_25_343 or k141_44_32.
- Cytidine + UTP -> CMP + H+ + UDP in the cytosol. UTP:cytidine 5'-phosphotransferase (EC 2.7.1.48), encoded by k141_25_343.
- Uridine + UTP -> H+ + UDP + UMP in the cytosol. UTP:uridine 5'-phosphotransferase (EC 2.7.1.48), encoded by k141_25_343.

Genes: k141_25_343, k141_23_27, k141_5_45, k141_44_32, k141_7_57